Tetracycline biosynthesis in Natrinema pellirubrum (strain DSM 15624 / JCM 10476 / NCIMB 786)
Subsystem of Path2Models BMID000000142213, a genome-scale metabolic model of Natrinema pellirubrum (strain DSM 15624 / JCM 10476 / NCIMB 786). It holds 1 reaction and 2 genes.
The model assigns no subsystems; reactions are grouped by the KEGG pathway of their KEGG reaction, so a group may be only a fragment of its pathway. Arrows are two-way because the pipeline did not curate directions.

reaction | equation | compartment | EC | gene rule | PMID
MNXR358_i: Acetyl-CoA:carbon-dioxide ligase (ADP-forming) | H(+) + malonyl-CoA(5-) + ADP + phosphate <-> acetyl-CoA(4-) + ATP + bicarbonate | intracellular | 6.4.1.2 | NATPE_RS11960 [Natpe_2541] or NATPE_RS13775 [Natpe_2923] | -

Genes: NATPE_RS11960, NATPE_RS13775